One subsystem of Lactobacillus plantarum strain Nizo2757 (Tjmoutinho/Lactobacillus), a genome-scale metabolic model of Lactiplantibacillus plantarum: 6 reactions and 1 gene.
The model file names no subsystems; reactions are grouped by the subsystem or pathway that their identifiers have in BiGG, VMH, KEGG or MetaCyc, so a group may be only a fragment of its pathway.

- 4-Coumaroyl-CoA + Pelargonin <=> CoA + Pelargonidin 3-O-beta-D-glucoside 5-O-(6-coumaroyl-beta-D-glucoside) in the cytosol. hydroxycinnamoyl-CoA:anthocyanidin 3,5-diglucoside 5-O-glucoside-6'''-O-hydroxycinnamoyltransferase (EC 2.3.1.153), encoded by 1590_._211_._peg_._929.
- Caffeoyl-CoA + Cyanin <=> CoA + Cyanidin 3-glucoside 5-caffeoylglucoside in the cytosol. hydroxycinnamoyl-CoA:anthocyanidin 3,5-diglucoside 5-O-glucoside-6'''-O-hydroxycinnamoyltransferase (EC 2.3.1.153), encoded by 1590_._211_._peg_._929.
- Caffeoyl-CoA + Delphin <=> CoA + Delphinidin 3-glucoside 5-caffoyl-glucoside in the cytosol. hydroxycinnamoyl-CoA:anthocyanidin 3,5-diglucoside 5-O-glucoside-6'''-O-hydroxycinnamoyltransferase (EC 2.3.1.153), encoded by 1590_._211_._peg_._929.
- 4-Coumaroyl-CoA + Delphin <=> CoA + Delphinidin 3-O-beta-D-glucoside 5-O-(6-coumaroyl-beta-D-glucoside) in the cytosol. hydroxycinnamoyl-CoA:anthocyanidin 3,5-diglucoside 5-O-glucoside-6'''-O-hydroxycinnamoyltransferase (EC 2.3.1.153), encoded by 1590_._211_._peg_._929.
- Caffeoyl-CoA + Pelargonin <=> CoA + Pelargonidin 3-glucoside 5-caffeoylglucoside in the cytosol. hydroxycinnamoyl-CoA:anthocyanidin 3,5-diglucoside 5-O-glucoside-6'''-O-hydroxycinnamoyltransferase (EC 2.3.1.153), encoded by 1590_._211_._peg_._929.
- 4-Coumaroyl-CoA + Cyanin <=> CoA + Cyanidin 3-O-beta-D-glucoside 5-O-(6-coumaroyl-beta-D-glucoside) in the cytosol. hydroxycinnamoyl-CoA:anthocyanidin 3,5-diglucoside 5-O-glucoside-6'''-O-hydroxycinnamoyltransferase (EC 2.3.1.153), encoded by 1590_._211_._peg_._929.

Subsystem: Anthocyanin biosynthesis